Bacteroides_thetaiotaomicron_VPI-5482_SEED_model (mikacashman/CallingApp): Porphyrin and chlorophyll metabolism
Organism: Bacteroides thetaiotaomicron
17 reactions and 3 genes.
The model file names no subsystems; reactions are grouped by the subsystem or pathway that their identifiers have in BiGG, VMH, KEGG or MetaCyc, so a group may be only a fragment of its pathway.

reaction | equation | compartment | EC | gene rule | PMID
rxn08194_c0: cob(I)alamin adenosyltransferase | ATP + Cbl <=> Triphosphate + Calomide | cytosol_0 | 2.5.1.17 | kb|g.436.peg.1648 | -
rxn05029_c0: ATP:cobinamide Cobeta-adenosyltransferase | ATP + Cobinamide <=> Adenosyl cobinamide + Triphosphate | cytosol_0 | 2.5.1.17 | kb|g.436.peg.1648 | -
rxn03535_c0: ATP:cob(I)yrinic acid-a,c-diamide Cobeta-adenosyltransferase | ATP + Cob(I)yrinate diamide <=> Adenosyl cobyrinate diamide + Triphosphate | cytosol_0 | 2.5.1.17 | kb|g.436.peg.1648 | -
rxn03536_c0: Adenosyl cobinamide kinase | Adenosyl cobinamide + ATP => ADP + H+ + Adenosyl cobinamide phosphate | cytosol_0 | 2.7.1.156 | unknown gene | -
rxn03537_c0: Adenosyl cobinamide phosphate guanyltransferase | GTP + Adenosyl cobinamide phosphate => PPi + H+ + Adenosylcobinamide-GDP | cytosol_0 | 2.7.7.62 | unknown gene | -
rxn03538_c0: Adenosylcobalamin 5'-phosphate synthase | alpha-Ribazole + Adenosylcobinamide-GDP => GMP + H+ + Calomide | cytosol_0 | 2.7.8.26 | unknown gene | -
rxn06937_c0: L-Glutamate:tRNA(Glu) ligase (AMP-forming) | H+ + ATP + tRNA-Glu + L-Glutamate => AMP + L-Glutamyl-tRNA-Glu + PPi | cytosol_0 | 6.1.1.17, 6.1.1.24 | kb|g.436.peg.1701 | -
rxn00224_c0: protoheme ferro lyase protoporphyrin forming | 2 H+ + Heme => Protoporphyrin + Fe2+ | cytosol_0 | 4.99.1.1 | unknown gene | -
rxn02304_c0: Protoporphyrinogen-IX:oxygen oxidoreductase | 6 H2O + 2 Protoporphyrin => 3 O2 + 2 ProtoporphyrinogenIX | cytosol_0 | 1.3.3.4 | unknown gene | -
rxn02303_c0: Coproporphyrinogen:oxygen oxidoreductase(decarboxylating) | 2 CO2 + 2 H2O + ProtoporphyrinogenIX => CoproporphyrinogenIII + O2 + 2 H+ | cytosol_0 | 1.3.3.3 | unknown gene | -
rxn02288_c0: Uroporphyrinogen-III carboxy-lyase | CoproporphyrinogenIII + 4 CO2 => UroporphyrinogenIII + 4 H+ | cytosol_0 | 4.1.1.37 | unknown gene | -
rxn02287_c0: S-Adenosyl-L-methionine:uroporphyrin-III C-methyltransferase | UroporphyrinogenIII + 2 S-Adenosyl-L-methionine => H+ + Precorrin 2 + 2 S-Adenosyl-homocysteine | cytosol_0 | 2.1.1.107 | unknown gene | -
rxn02774_c0: S-Adenosyl-L-methionine:uroporphyrin-III C-methyltransferase | Precorrin 2 + NAD => Sirohydrochlorin + 2 H+ + NADH | cytosol_0 | 1.3.1.76 | unknown gene | -
rxn02056_c0: S-Adenosyl-L-methionine:uroporphyrin-III C-methyltransferase | Fe2+ + Sirohydrochlorin => Siroheme + 2 H+ | cytosol_0 | 4.99.1.4 | unknown gene | -
rxn00056_c0: Fe(II):oxygen oxidoreductase | 4 H+ + 4 Fe2+ + O2 <=> 4 fe3 + 2 H2O | cytosol_0 | 1.16.3.1 | kb|g.436.peg.4698 | -
rxn02897_c0: Nicotinate nucleotide dimethylbenzimidazole phospho D ribosyltransferase | Dimethylbenzimidazole + Nicotinate ribonucleotide => H+ + Niacin + alpha-Ribazole 5'-phosphate | cytosol_0 | 2.4.2.21 | unknown gene | -
rxn03150_c0: alpha-ribazole 5-phosphate phosphatase | alpha-Ribazole 5'-phosphate + H2O => alpha-Ribazole + Phosphate | cytosol_0 | 3.1.3.73 | unknown gene | -

Genes: kb|g.436.peg.1648, kb|g.436.peg.4698, kb|g.436.peg.1701